Path2Models BMID000000142731: Tyrosine metabolism
Organism: Helicobacter pylori (strain India7)
3 reactions and 1 gene.
The model assigns no subsystems; reactions are grouped by the KEGG pathway of their KEGG reaction, so a group may be only a fragment of its pathway. Arrows are two-way because the pipeline did not curate directions.

1. L-tyrosine:2-oxoglutarate aminotransferase, EC 2.6.1.1, 2.6.1.5, 2.6.1.57, 2.6.1.9
   2-oxoglutarate + L-tyrosine zwitterion <-> 3-(4-hydroxyphenyl)pyruvate + L-glutamate  (intracellular)
   Genes: HPIN_03280

2. L-Tyrosine:oxygen oxidoreductase (deaminating), EC 1.4.3.2
   H(+) + H2O + dioxygen + L-tyrosine zwitterion <-> H(+) + NH4(+) + 3-(4-hydroxyphenyl)pyruvate + hydrogen peroxide  (intracellular)
   Genes: HPIN_03280

3. L-tyrosine:pyruvate aminotransferase, EC 2.6.1.58
   pyruvate + L-tyrosine zwitterion <-> 3-(4-hydroxyphenyl)pyruvate + L-alanine zwitterion  (intracellular)
   Genes: HPIN_03280